# Phospholipid Biosynthesis CL(12:0/16:0/12:0/16:0) (SMP0565068)

Organism: Parabacteroides sp. 20_3
Category: Metabolite Pathway / Metabolic
Propagated by homology from SMP0001786

## Summary
Phospholipids are membrane components in E. coli. The major phospholipids of E. coli are phosphatidylethanolamine, phosphatidylglycerol, and cardiolipin. All phospholipids contain sn-glycerol-3-phosphate esterified with fatty acids at the sn-1 and sn-2 positions. The reaction starts from a glycerone phosphate (dihydroxyacetone phosphate) produced in glycolysis. The glycerone phosphate is transformed into an sn-glycerol 3-phosphate (glycerol 3 phosphate) by NADPH-driven glycerol-3-phosphate dehydrogenase. sn-Glycerol 3-phosphate is transformed to a 1-acyl-sn-glycerol 3-phosphate (lysophosphatidic acid). This can be achieved by an sn-glycerol-3-phosphate acyltransferase that interacts either with a long-chain acyl-CoA or with an acyl-[acp]. The 1-acyl-sn-glycerol 3-phosphate is transformed into a 1,2-diacyl-sn-glycerol 3-phosphate (phosphatidic acid) through a 1-acylglycerol-3-phosphate O-acyltransferase. This compound is then converted into a CPD-diacylglycerol through a CTP phosphatidate cytididyltransferase. CPD-diacylglycerol can be transformed either into an L-1-phosphatidylserine or an L-1-phosphatidylglycerol-phosphate through a phosphatidylserine synthase or a phosphatidylglycerophosphate synthase, respectively. The L-1-phosphatidylserine transforms into L-1-phosphatidylethanolamine through a phosphatidylserine decarboxylase. On the other hand, L-1-phosphatidylglycerol-phosphate gets transformed into an L-1-phosphatidyl-glycerol through a phosphatidylglycerophosphatase. These 2 products combine to produce a cardiolipin and an ethanolamine. The L-1 phosphatidyl-glycerol can also interact with cardiolipin synthase resulting in a glycerol and a cardiolipin.